EMBL GEMs Alistipes putredinis DSM 17216: Alternate Carbon Metabolism
Organism: Alistipes putredinis DSM 17216
48 reactions and 35 genes.
The model file names no subsystems; reactions are grouped by the subsystem or pathway that their identifiers have in BiGG, VMH, KEGG or MetaCyc, so a group may be only a fragment of its pathway.

1. Arabinose-5-phosphate isomerase, EC 5.3.1.13
   D-Ribulose 5-phosphate <=> D-Arabinose 5-phosphate  (cytosol)
   Genes: ALIPUT_RS11600 [WP_004330194_1]

2. Acetyl-CoA:acetoacetyl-CoA transferase, EC 2.8.3.8
   Acetoacetate + Acetyl-CoA => Acetoacetyl-CoA + Acetate  (cytosol)
   Genes: ALIPUT_RS10255 [WP_004329862_1] and ALIPUT_RS10300 [WP_004329872_1]

3. Alcohol dehydrogenase (methanol), EC 1.1.1.244
   Methanol + Nicotinamide adenine dinucleotide <=> Formaldehyde + H+ + Nicotinamide adenine dinucleotide - reduced  (cytosol)
   Genes: ALIPUT_RS00540 [WP_004327608_1]

4. L-fucose isomerase, EC 5.3.1.3
   D Arabinose <=> D-Ribulose  (cytosol)
   Genes: mutS [WP_004327968_1]

5. Arginine deiminase, EC 3.5.3.6
   L-Arginine + H2O => L-Citrulline + Ammonium  (cytosol)
   Genes: ALIPUT_RS04195 [WP_081443361_1]

6. Butyraldehyde:ferredoxin oxidoreductase
   Butanal + H2O + Ferredoxin (oxidized form 4:2) <=> Butyrate (n-C4:0) + 3 H+ + Ferredoxin (reduced form 4:2)  (cytosol)

7. Acetyl-CoA:butyrate-CoA transferase, EC 2.8.3.8
   Acetyl-CoA + Butyrate (n-C4:0) => Acetate + Butanoyl-CoA  (cytosol)
   Genes: ALIPUT_RS10255 [WP_004329862_1] and ALIPUT_RS10300 [WP_004329872_1]

8. Fatty acid oxidation (Butanoyl-CoA )
   Butanoyl-CoA + Flavin adenine dinucleotide oxidized + H2O + Nicotinamide adenine dinucleotide => Acetoacetyl-CoA + Flavin adenine dinucleotide reduced + H+ + Nicotinamide adenine dinucleotide - reduced  (cytosol)

9. Pyruvate synthase
   2-Oxobutanoate + Coenzyme A + Ferredoxin (oxidized form 4:2) <=> CO2 + H+ + Propanoyl-CoA + Ferredoxin (reduced form 4:2)  (cytosol)
   Genes: ALIPUT_RS07390 [WP_004329221_1] and ALIPUT_RS07395 [WP_004329222_1] and ALIPUT_RS07400 [WP_004329223_1] and ALIPUT_RS12435 [WP_022459840_1]

10. 4-methyl-2-oxopentaoate dehydrogenase (ferredoxin)
   4-Methyl-2-oxopentanoate + Coenzyme A + Ferredoxin (oxidized form 4:2) <=> CO2 + H+ + Isovaleryl-CoA + Ferredoxin (reduced form 4:2)  (cytosol)
   Genes: ALIPUT_RS07390 [WP_004329221_1] and ALIPUT_RS07395 [WP_004329222_1] and ALIPUT_RS07400 [WP_004329223_1] and ALIPUT_RS12435 [WP_022459840_1]

11. 3-methyl-2-oxopentanoate dehydrogenase (ferredoxin)
   (S)-3-Methyl-2-oxopentanoate + Coenzyme A + Ferredoxin (oxidized form 4:2) <=> CO2 + H+ + 2-Methylbutanoyl-CoA + Ferredoxin (reduced form 4:2)  (cytosol)
   Genes: ALIPUT_RS07390 [WP_004329221_1] and ALIPUT_RS07395 [WP_004329222_1] and ALIPUT_RS07400 [WP_004329223_1] and ALIPUT_RS12435 [WP_022459840_1]

12. 3-oxoacid CoA-transferase (Succinyl-CoA: 3-methylbutanoate)
   Succinyl-CoA + 3-Methylbutanoic acid <=> Succinate + Isovaleryl-CoA  (cytosol)
   Genes: ALIPUT_RS05545 [WP_040293499_1]

13. Phosphate acetyltransferase, EC 2.3.1.8
   Phosphate + Propanoyl-CoA => Coenzyme A + Propanoyl phosphate  (cytosol)

14. Propionate kinase, EC 2.7.2.15
   ADP + Propanoyl phosphate <=> ATP + Propionate (n-C3:0)  (cytosol)
   Genes: ALIPUT_RS06280 [WP_004328942_1]

15. 3,5-cyclic-nucleotide phosphodiesterase
   H2O + Cyclic diguanosine monophosphate => H+ + 5-Phosphoguanylyl(3->5)guanosine  (cytosol)
   Genes: ALIPUT_RS07800 [WP_004329317_1]

16. 2,4-dihydroxyhept-2-ene-1,7-dioic acid aldolase, EC 4.1.2.52
   2,4-Dihydroxyhept-2-enedioate => Pyruvate + Succinic semialdehyde  (cytosol)

17. D(-)-tartrate dehydratase, EC 4.2.1.81
   D-tartrate => H2O + Oxaloacetate  (cytosol)
   Genes: ALIPUT_RS09610 [WP_004329707_1]

18. Glycerol-3-phosphate dehydrogenase (NADP), EC 1.1.1.94
   Glycerol 3-phosphate + Nicotinamide adenine dinucleotide phosphate <=> Dihydroxyacetone phosphate + H+ + Nicotinamide adenine dinucleotide phosphate - reduced  (cytosol)
   Genes: ALIPUT_RS11215 [WP_004330106_1]

19. Alkaline phosphatase, EC 3.1.3.2
   Dihydroxyacetone phosphate + H2O => Dihydroxyacetone + Phosphate  (cytosol)
   Genes: ALIPUT_RS05830 [WP_004328842_1]

20. Tagatose-bisphosphate aldolase, EC 4.1.2.40
   D-Tagatose 1,6-biphosphate <=> Dihydroxyacetone phosphate + Glyceraldehyde 3-phosphate  (cytosol)

21. Galactokinase, EC 2.7.1.6
   ATP + D-Galactose <=> ADP + Alpha-D-Galactose 1-phosphate + H+  (cytosol)

22. Galactitol-1-phosphate dehydrogenase, EC 1.1.1.251, 1.1.1.
   Galactitol 1-phosphate + Nicotinamide adenine dinucleotide <=> H+ + Nicotinamide adenine dinucleotide - reduced + D-Tagatose 6-phosphate  (cytosol)

23. Phosphofructokinase, EC 2.7.1.56
   ATP + D-Tagatose 6-phosphate => ADP + H+ + D-Tagatose 1,6-biphosphate  (cytosol)
   Genes: pfkA [WP_004329743_1]

24. 3-hydroxyadipyl-CoA dehydrogenase (NAD+), EC 1.1.1.35
   (3S)-3-Hydroxyadipyl-CoA + Nicotinamide adenine dinucleotide <=> H+ + Nicotinamide adenine dinucleotide - reduced + 3-Oxoadipyl-CoA  (cytosol)

25. Hydroxypyruvate isomerase, EC 5.3.1.22
   Hydroxypyruvate <=> 2-Hydroxy-3-oxopropanoate  (cytosol)

26. Tartronate semialdehyde reductase, EC 1.1.1.60
   2-Hydroxy-3-oxopropanoate + H+ + Nicotinamide adenine dinucleotide - reduced <=> (R)-Glycerate + Nicotinamide adenine dinucleotide  (cytosol)

27. Hydroxypyruvate reductase (NADH), EC 1.1.1.81
   H+ + Hydroxypyruvate + Nicotinamide adenine dinucleotide - reduced => (R)-Glycerate + Nicotinamide adenine dinucleotide  (cytosol)
   Genes: ALIPUT_RS01795 [WP_004327904_1] or ALIPUT_RS03745 [WP_004328378_1] or ALIPUT_RS07375 [WP_040293574_1]

28. Acetyl-CoA:hexanoate-CoA transferase, EC 2.8.3.8
   Acetyl-CoA + Hexanoate (n-C6:0) => Acetate + Hexanoyl-CoA (n-C6:0CoA)  (cytosol)
   Genes: ALIPUT_RS10255 [WP_004329862_1] and ALIPUT_RS10300 [WP_004329872_1]

29. Maltodextrin glucosidase (maltoheptaose), EC 3.2.1.20
   H2O + Maltoheptaose => D-Glucose + Maltohexaose  (cytosol)
   Genes: ALIPUT_RS01090 [WP_004327739_1]

30. Xylose isomerase, EC 5.3.1.5
   D-Glucose <=> D-Fructose  (cytosol)

31. Maltodextrin glucosidase (maltohexaose), EC 3.2.1.20
   H2O + Maltohexaose => D-Glucose + Maltopentaose  (cytosol)
   Genes: ALIPUT_RS01090 [WP_004327739_1]

32. Maltodextrin glucosidase (maltopentaose), EC 3.2.1.74
   H2O + Maltopentaose => D-Glucose + Maltotetraose  (cytosol)
   Genes: ALIPUT_RS01090 [WP_004327739_1]

33. Maltodextrin glucosidase (maltotetraose)
   H2O + Maltotetraose => D-Glucose + Maltotriose  (cytosol)
   Genes: ALIPUT_RS01090 [WP_004327739_1]

34. Maltodextrin glucosidase (maltotriose), EC 3.2.1.20
   H2O + Maltotriose => D-Glucose + Maltose  (cytosol)
   Genes: ALIPUT_RS01090 [WP_004327739_1]

35. Methylmalonyl-CoA mutase
   Succinyl-CoA => (S)-Methylmalonyl-CoA  (cytosol)
   Genes: scpA [WP_004330220_1]

36. Methylmalonyl-CoA epimerase, EC 5.1.99.1
   (R)-Methylmalonyl-CoA <=> (S)-Methylmalonyl-CoA  (cytosol)
   Genes: mce [WP_004327876_1]

37. Methylmalonyl-CoA mutase, EC 5.4.99.2
   Succinyl-CoA => (R)-Methylmalonyl-CoA  (cytosol)
   Genes: scpA [WP_004330220_1] or (ALIPUT_RS11690 [WP_004330219_1] and scpA [WP_004330220_1])

38. Phosphoglycolate phosphatase, EC 3.1.3.18
   2-Phosphoglycolate + H2O => Glycolate + Phosphate  (cytosol)
   Genes: ALIPUT_RS06485 [WP_004328988_1] or ALIPUT_RS06690 [WP_004329041_1] or ALIPUT_RS09665 [WP_022460302_1]

39. Glycolate oxidase
   Glycolate + Menaquinone 8 => Glyoxylate + Menaquinol 8  (cytosol)

40. Glycolate oxidase
   2-Demethylmenaquinone 8 + Glycolate => 2-Demethylmenaquinol 8 + Glyoxylate  (cytosol)

41. Phosphoglucomutase, EC 5.4.2.5
   D-Glucose 1-phosphate <=> D-Glucose 6-phosphate  (cytosol)
   Genes: ALIPUT_RS06690 [WP_004329041_1] or gpmI [WP_040293341_1]

42. Phosphomannomutase, EC 5.4.2.8
   D-Mannose 1-phosphate <=> D-Mannose 6-phosphate  (cytosol)
   Genes: glmM [WP_004328009_1] or ALIPUT_RS07250 [WP_004329188_1]

43. Mannose-6-phosphate isomerase, EC 5.3.1.8
   D-Mannose 6-phosphate <=> D-Fructose 6-phosphate  (cytosol)
   Genes: ALIPUT_RS09895 [WP_004329772_1]

44. Phosphopentomutase 2 (deoxyribose), EC 5.4.2.7
   2-Deoxy-D-ribose 1-phosphate <=> 2-Deoxy-D-ribose 5-phosphate  (cytosol)

45. Deoxyribose-phosphate aldolase, EC 4.1.2.4
   2-Deoxy-D-ribose 5-phosphate => Acetaldehyde + Glyceraldehyde 3-phosphate  (cytosol)
   Genes: deoC [WP_004328406_1]

46. Sucrose hydrolyzing enzyme, EC 3.2.1.48
   H2O + Sucrose => D-Fructose + D-Glucose  (cytosol)
   Genes: ALIPUT_RS01090 [WP_004327739_1]

47. Trehalose-6-phosphate hydrolase, EC 3.2.1.93
   H2O + Alpha,alpha'-Trehalose 6-phosphate => D-Glucose 6-phosphate + D-Glucose  (cytosol)
   Genes: ALIPUT_RS01090 [WP_004327739_1] or ALIPUT_RS06875 [WP_004329093_1]

48. UDPglucose 4-epimerase, EC 5.1.3.2
   UDPglucose <=> UDPgalactose  (cytosol)
   Genes: ALIPUT_RS01215 [WP_004327769_1] or galE [WP_004328179_1]

Genes: ALIPUT_RS11600, ALIPUT_RS10255, ALIPUT_RS10300, ALIPUT_RS00540, ALIPUT_RS05830, mutS, ALIPUT_RS04195, ALIPUT_RS07800, deoC, ALIPUT_RS09610, ALIPUT_RS11215, ALIPUT_RS01795, ALIPUT_RS03745, ALIPUT_RS07375, ALIPUT_RS09895, ALIPUT_RS01090, mce, scpA, ALIPUT_RS11690, ALIPUT_RS05545, pfkA, ALIPUT_RS06485, ALIPUT_RS06690, ALIPUT_RS09665, gpmI, glmM, ALIPUT_RS07250, ALIPUT_RS07390, ALIPUT_RS07395, ALIPUT_RS07400, ALIPUT_RS12435, ALIPUT_RS06280, ALIPUT_RS06875, ALIPUT_RS01215, galE